A KEGG organism pathway
Organism: Streptomyces sp. SAT1 (Prokaryotes > Bacteria > Actinomycetota > Streptomyces) (part 9 of 9)
Projected from a reference pathway through KEGG orthologs, so not all of it need apply to this organism.

[Further reactions]
Pyridoxal <=> Pyridoxamine. Pyridoxamine + H2O + Oxygen <=> Pyridoxal + Ammonia + Hydrogen peroxide (R01710, EC 1.4.3.5). Catalysed by pyridoxamine 5'-phosphate oxidase: A8713_13390, A8713_13530.
Pyridoxal <=> Pyridoxine. Pyridoxine + Oxygen <=> Pyridoxal + Hydrogen peroxide (R01711, EC 1.4.3.5). Catalysed by pyridoxamine 5'-phosphate oxidase: A8713_13390, A8713_13530.
(R)-S-Lactoylglutathione <=> (R)-Lactate. (R)-S-Lactoylglutathione + H2O <=> Glutathione + (R)-Lactate (R01736, EC 3.1.2.6). Catalysed by hydroxyacylglutathione hydrolase: A8713_05170.
O-Acetyl-L-homoserine <=> L-Homoserine. Acetyl-CoA + L-Homoserine <=> CoA + O-Acetyl-L-homoserine (R01776, EC 2.3.1.31). Catalysed by homoserine O-acetyltransferase/O-succinyltransferase: A8713_01120.
O-Acetyl-L-homoserine <=> L-Homocysteine. O-Acetyl-L-homoserine + Thiosulfate + Thioredoxin + H+ <=> L-Homocysteine + Sulfite + Thioredoxin disulfide + Acetate (R02026). Catalysed by cystathionine gamma-synthase: A8713_19840; O-acetylhomoserine (thiol)-lyase: A8713_01115.
Imidazole-4-acetaldehyde <=> Imidazole-4-acetate. Imidazole-4-acetaldehyde + NAD+ + H2O <=> Imidazole-4-acetate + NADH + H+ (R04065, EC 1.2.1.3). Catalysed by aldehyde dehydrogenase (NAD+): A8713_06150, A8713_17315, A8713_19715.
N-Methylhistamine <=> Methylimidazole acetaldehyde. N-Methylhistamine + H2O + Oxygen <=> Methylimidazole acetaldehyde + Ammonia + Hydrogen peroxide (R04674, EC 1.4.3.4). Catalysed by monoamine oxidase: A8713_29975.
Mannitol <=> D-Mannitol 1-phosphate. D-Mannitol 1-phosphate + H2O <=> Mannitol + Orthophosphate (R02167, EC 3.1.3.22). Catalysed by mannitol-1-/sugar-/sorbitol-6-phosphatase: A8713_09135.
Nicotinamide-beta-riboside <=> Nicotinamide. Nicotinamide-beta-riboside + Orthophosphate <=> Nicotinamide + alpha-D-Ribose 1-phosphate (R02294, EC 2.4.2.1). Catalysed by purine-nucleoside phosphorylase: A8713_19735.
Nicotinamide-beta-riboside <=> Nicotinamide D-ribonucleotide. Nicotinamide D-ribonucleotide + H2O <=> Nicotinamide-beta-riboside + Orthophosphate (R02323, EC 3.1.3.5). Catalysed by 5'-nucleotidase: A8713_01750; 5'-nucleotidase: A8713_11395.
Nicotinamide D-ribonucleotide <=> NAD+. NAD+ + H2O <=> AMP + Nicotinamide D-ribonucleotide (R00103, EC 3.6.1.22). Catalysed by NAD+ diphosphatase: A8713_20895.
Nicotinamide D-ribonucleotide <=> NAD+. ATP + Nicotinamide D-ribonucleotide <=> Diphosphate + NAD+ (R00137, EC 2.7.7.18). Catalysed by nicotinate-nucleotide adenylyltransferase: A8713_10100.
Nicotinamide D-ribonucleotide <=> Nicotinate D-ribonucleotide. Nicotinamide D-ribonucleotide + H2O <=> Nicotinate D-ribonucleotide + Ammonia (R02322, EC 3.5.1.42). Catalysed by nicotinamide-nucleotide amidase: A8713_23570.
Deoxycytidine <=> Deoxyuridine. Deoxycytidine + H2O <=> Deoxyuridine + Ammonia (R02485, EC 3.5.4.5). Catalysed by cytidine deaminase: A8713_19620.
Deoxyuridine <=> dUMP. ATP + Deoxyuridine <=> ADP + dUMP (R02099, EC 2.7.1.21). Catalysed by thymidine kinase: A8713_24230.
Deoxyuridine <=> dUMP. dUMP + H2O <=> Deoxyuridine + Orthophosphate (R02102, EC 3.1.3.5). Catalysed by 5'-nucleotidase: A8713_01750; 5'-nucleotidase: A8713_11395.
Deoxyuridine <=> Uracil. Deoxyuridine + Orthophosphate <=> Uracil + 2-Deoxy-D-ribose 1-phosphate (R02484, EC 2.4.2.4, 2.4.2.1). Catalysed by thymidine phosphorylase: A8713_19625; purine-nucleoside phosphorylase: A8713_19735.
(R)-S-Lactoylglutathione <=> Methylglyoxal. (R)-S-Lactoylglutathione <=> Glutathione + Methylglyoxal (R02530, EC 4.4.1.5). Catalysed by lactoylglutathione lyase: A8713_09955.
beta-D-Fructose 6-phosphate <=> alpha-D-Glucose 6-phosphate. alpha-D-Glucose 6-phosphate <=> beta-D-Fructose 6-phosphate (R02740, EC 5.3.1.9). Catalysed by glucose-6-phosphate isomerase: A8713_26880.
2-Deoxy-D-ribose 5-phosphate <=> D-Glyceraldehyde 3-phosphate. 2-Deoxy-D-ribose 5-phosphate <=> D-Glyceraldehyde 3-phosphate + Acetaldehyde (R01066, EC 4.1.2.4). Catalysed by deoxyribose-phosphate aldolase: A8713_19720.
2-Deoxy-D-ribose 5-phosphate <=> Deoxyribose. 2-Deoxy-D-ribose 5-phosphate + ADP <=> Deoxyribose + ATP (R02750, EC 2.7.1.15). Catalysed by ribokinase: A8713_10960.
3-Oxoacyl-[acyl-carrier protein] <=> (3R)-3-Hydroxyacyl-[acyl-carrier protein]. (3R)-3-Hydroxyacyl-[acyl-carrier protein] + NADP+ <=> 3-Oxoacyl-[acyl-carrier protein] + NADPH + H+ (R02767, EC 1.1.1.100). Catalysed by 3-oxoacyl-[acyl-carrier protein] reductase: A8713_04440, A8713_06645, A8713_06725, A8713_18095, A8713_21155, A8713_26080, A8713_30545.
UDP-N-acetylmuramoyl-L-alanine <=> UDP-N-acetylmuramoyl-L-alanyl-D-glutamate. ATP + UDP-N-acetylmuramoyl-L-alanine + D-Glutamate <=> ADP + Orthophosphate + UDP-N-acetylmuramoyl-L-alanyl-D-glutamate (R02783, EC 6.3.2.9). Catalysed by UDP-N-acetylmuramoylalanine--D-glutamate ligase: murD (A8713_07855).
UDP-N-acetylmuramoyl-L-alanyl-gamma-D-glutamyl-L-lysine <=> UDPMurNAc(oyl-L-Ala-D-gamma-Glu-L-Lys-D-Ala-D-Ala). ATP + UDP-N-acetylmuramoyl-L-alanyl-gamma-D-glutamyl-L-lysine + D-Alanyl-D-alanine <=> ADP + Orthophosphate + UDPMurNAc(oyl-L-Ala-D-gamma-Glu-L-Lys-D-Ala-D-Ala) (R04573, EC 6.3.2.10). Catalysed by UDP-N-acetylmuramoyl-tripeptide--D-alanyl-D-alanine ligase: A8713_07865.
UDPMurNAc(oyl-L-Ala-D-gamma-Glu-L-Lys-D-Ala-D-Ala) <=> MurAc(oyl-L-Ala-D-gamma-Glu-L-Lys-D-Ala-D-Ala)-diphospho-undecaprenol. UDPMurNAc(oyl-L-Ala-D-gamma-Glu-L-Lys-D-Ala-D-Ala) + di-trans,poly-cis-Undecaprenyl phosphate <=> UMP + MurAc(oyl-L-Ala-D-gamma-Glu-L-Lys-D-Ala-D-Ala)-diphospho-undecaprenol (R05629, EC 2.7.8.13). Catalysed by phospho-N-acetylmuramoyl-pentapeptide-transferase: A8713_07860.
MurAc(oyl-L-Ala-D-gamma-Glu-L-Lys-D-Ala-D-Ala)-diphospho-undecaprenol <=> Undecaprenyl-diphospho-N-acetylmuramoyl-(N-acetylglucosamine)-L-alanyl-gamma-D-glutamyl-L-lysyl-D-alanyl-D-alanine. MurAc(oyl-L-Ala-D-gamma-Glu-L-Lys-D-Ala-D-Ala)-diphospho-undecaprenol + UDP-N-acetyl-alpha-D-glucosamine <=> Undecaprenyl-diphospho-N-acetylmuramoyl-(N-acetylglucosamine)-L-alanyl-gamma-D-glutamyl-L-lysyl-D-alanyl-D-alanine + UDP (R05662, EC 2.4.1.227). Catalysed by UDP-N-acetylglucosamine--N-acetylmuramyl-(pentapeptide) pyrophosphoryl-undecaprenol N-acetylglucosamine transferase: A8713_07845.
Undecaprenyl-diphospho-N-acetylmuramoyl-(N-acetylglucosamine)-L-alanyl-gamma-D-glutamyl-L-lysyl-D-alanyl-D-alanine <=> Undecaprenyl-diphospho-N-acetylmuramoyl-(N-acetylglucosamine)-L-alanyl-D-isoglutaminyl-L-lysyl-D-alanyl-D-alanine. ATP + Undecaprenyl-diphospho-N-acetylmuramoyl-(N-acetylglucosamine)-L-alanyl-gamma-D-glutamyl-L-lysyl-D-alanyl-D-alanine + Ammonia <=> ADP + Orthophosphate + Undecaprenyl-diphospho-N-acetylmuramoyl-(N-acetylglucosamine)-L-alanyl-D-isoglutaminyl-L-lysyl-D-alanyl-D-alanine (R05030, EC 6.3.5.13). Catalysed by lipid II isoglutaminyl synthase (glutamine-hydrolysing): A8713_04040; lipid II isoglutaminyl synthase (glutamine-hydrolysing): A8713_04035.
XTP <=> Xanthosine 5'-phosphate. XTP + H2O <=> Xanthosine 5'-phosphate + Diphosphate (R02720, EC 3.6.1.66). Catalysed by XTP/dITP diphosphohydrolase: A8713_11650.
5-Hydroxyindoleacetaldehyde <=> Serotonin. Serotonin + H2O + Oxygen <=> 5-Hydroxyindoleacetaldehyde + Ammonia + Hydrogen peroxide (R02908, EC 1.4.3.4). Catalysed by monoamine oxidase: A8713_29975.
Pantetheine <=> Pantetheine 4'-phosphate. ATP + Pantetheine <=> ADP + Pantetheine 4'-phosphate (R02971, EC 2.7.1.33). Catalysed by type I pantothenate kinase: A8713_18865; type III pantothenate kinase: A8713_17495.
UDP-N-acetylmuramoyl-L-alanine <=> UDP-N-acetylmuramate. ATP + UDP-N-acetylmuramate + L-Alanine <=> ADP + Orthophosphate + UDP-N-acetylmuramoyl-L-alanine (R03193, EC 6.3.2.8). Catalysed by UDP-N-acetylmuramate--alanine ligase: A8713_25195.
O-Acetyl-L-homoserine <=> L-Cystathionine. O-Acetyl-L-homoserine + L-Cysteine <=> L-Cystathionine + Acetate (R03217, EC 2.5.1.48). Catalysed by cystathionine gamma-synthase: A8713_19840.
4-Trimethylammoniobutanal <=> 4-Trimethylammoniobutanoate. 4-Trimethylammoniobutanal + NAD+ + H2O <=> 4-Trimethylammoniobutanoate + NADH + H+ (R03283, EC 1.2.1.3). Catalysed by aldehyde dehydrogenase (NAD+): A8713_06150, A8713_17315, A8713_19715.
2-Carboxy-2,5-dihydro-5-oxofuran-2-acetate <=> 3-Carboxy-cis,cis-muconate (R03307, EC 5.5.1.2). Catalysed by 3-carboxy-cis,cis-muconate cycloisomerase: A8713_27085.
3-Carboxy-cis,cis-muconate <=> 3,4-Dihydroxybenzoate. 3,4-Dihydroxybenzoate + Oxygen <=> 3-Carboxy-cis,cis-muconate (R01631, EC 1.13.11.3). Catalysed by protocatechuate 3,4-dioxygenase, alpha subunit: A8713_27090; protocatechuate 3,4-dioxygenase, beta subunit: A8713_27095.
2-Carboxy-2,5-dihydro-5-oxofuran-2-acetate <=> 2-Oxo-2,3-dihydrofuran-5-acetate. 2-Carboxy-2,5-dihydro-5-oxofuran-2-acetate <=> 2-Oxo-2,3-dihydrofuran-5-acetate + CO2 (R03470, EC 4.1.1.44). Catalysed by 4-carboxymuconolactone decarboxylase: A8713_05535; 3-oxoadipate enol-lactonase / 4-carboxymuconolactone decarboxylase: A8713_26175, A8713_27080.
2',3'-Cyclic AMP <=> 3'-AMP. 2',3'-Cyclic AMP + H2O <=> 3'-AMP (R03537, EC 3.1.4.16). Catalysed by 2',3'-cyclic-nucleotide 2'-phosphodiesterase / 3'-nucleotidase: A8713_07510.
3'-AMP <=> Adenosine. 3'-AMP + H2O <=> Adenosine + Orthophosphate (R01562, EC 3.1.3.6). Catalysed by 2',3'-cyclic-nucleotide 2'-phosphodiesterase / 3'-nucleotidase: A8713_07510.
2',3'-Cyclic UMP <=> 3'-UMP. 2',3'-Cyclic UMP + H2O <=> 3'-UMP (R03538, EC 3.1.4.16). Catalysed by 2',3'-cyclic-nucleotide 2'-phosphodiesterase / 3'-nucleotidase: A8713_07510.
3'-UMP <=> Uridine. 3'-UMP + H2O <=> Uridine + Orthophosphate (R01877, EC 3.1.3.6). Catalysed by 2',3'-cyclic-nucleotide 2'-phosphodiesterase / 3'-nucleotidase: A8713_07510.
Cyanate <=> Carbamate. Cyanate + H+ + HCO3- <=> CO2 + Carbamate (R03546, EC 4.2.1.104). Catalysed by cyanate lyase: A8713_27685.
Carbamate <=> Carbamoyl phosphate. ATP + Carbamate <=> ADP + Carbamoyl phosphate (R01395, EC 6.3.5.5). Catalysed by carbamoyl-phosphate synthase large subunit: A8713_05040; carbamoyl-phosphate synthase small subunit: A8713_05045.
D-Allose 6-phosphate <=> D-Allulose 6-phosphate (R09030, EC 5.3.1.6). Catalysed by ribose 5-phosphate isomerase B: A8713_10380, A8713_27820.
L-Selenocysteine <=> L-Alanine + Hydrogen selenide. L-Selenocysteine + Reduced acceptor <=> Hydrogen selenide + L-Alanine + Acceptor (R03599, EC 4.4.1.16). Catalysed by cysteine desulfurase / selenocysteine lyase: A8713_07085.
Hydrogen selenide <=> Selenophosphoric acid. ATP + Hydrogen selenide + H2O <=> AMP + Selenophosphoric acid + Orthophosphate (R03595, EC 2.7.9.3). Catalysed by selenide, water dikinase: A8713_02055.
Selenophosphoric acid <=> L-Selenocysteinyl-tRNA(Sec). L-Seryl-tRNA(Sec) + Selenophosphoric acid <=> L-Selenocysteinyl-tRNA(Sec) + Orthophosphate (R08219, EC 2.9.1.1). Catalysed by L-seryl-tRNA(Ser) seleniumtransferase: A8713_02065.
5,6-Dihydroxyindole <=> Indole-5,6-quinone. 2 5,6-Dihydroxyindole + Oxygen <=> 2 Indole-5,6-quinone + 2 H2O (R04884, EC 1.14.18.1). Catalysed by tyrosinase: A8713_10705.
2-Dehydro-3-deoxy-L-fuconate <=> L-Fuconate. L-Fuconate <=> 2-Dehydro-3-deoxy-L-fuconate + H2O (R03688, EC 4.2.1.68). Catalysed by L-fuconate dehydratase: A8713_28480.
Aminoacetone <=> Methylglyoxal. Aminoacetone + H2O + Oxygen <=> Methylglyoxal + Ammonia + Hydrogen peroxide (R02529, EC 1.4.3.4). Catalysed by monoamine oxidase: A8713_29975.
Phylloquinone <=> Phylloquinol. Phylloquinone + NADH + H+ <=> Phylloquinol + NAD+ (R03816, EC 1.6.5.2). Catalysed by NAD(P)H dehydrogenase (quinone): A8713_18325.
Glutaminyl-tRNA <=> L-Glutamyl-tRNA(Gln). Glutaminyl-tRNA + L-Glutamate + Orthophosphate + ADP <=> L-Glutamyl-tRNA(Gln) + L-Glutamine + ATP + H2O (R03905, EC 6.3.5.7). Catalysed by aspartyl-tRNA(Asn)/glutamyl-tRNA(Gln) amidotransferase subunit A: A8713_22290, A8713_31470; aspartyl-tRNA(Asn)/glutamyl-tRNA(Gln) amidotransferase subunit B: A8713_22300; aspartyl-tRNA(Asn)/glutamyl-tRNA(Gln) amidotransferase subunit C: A8713_22285.
2',3'-Cyclic CMP <=> 3'-CMP. 2',3'-Cyclic CMP + H2O <=> 3'-CMP (R03929, EC 3.1.4.16). Catalysed by 2',3'-cyclic-nucleotide 2'-phosphodiesterase / 3'-nucleotidase: A8713_07510.
3'-CMP <=> Cytidine. 3'-CMP + H2O <=> Cytidine + Orthophosphate (R02370, EC 3.1.3.6). Catalysed by 2',3'-cyclic-nucleotide 2'-phosphodiesterase / 3'-nucleotidase: A8713_07510.
3-Hydroxyisovaleryl-CoA <=> 3-Methylcrotonyl-CoA. 3-Hydroxyisovaleryl-CoA <=> 3-Methylcrotonyl-CoA + H2O (R04137, EC 4.2.1.17). Catalysed by enoyl-CoA hydratase: A8713_22080, A8713_24695; 3-hydroxyacyl-CoA dehydrogenase / enoyl-CoA hydratase / 3-hydroxybutyryl-CoA epimerase: A8713_27215.
Globoside <=> alpha-D-Galactosyl-(1->4)-beta-D-galactosyl-(1->4)-beta-D-glucosyl-(1<->1)-ceramide. alpha-D-Galactosyl-(1->4)-beta-D-galactosyl-(1->4)-beta-D-glucosyl-(1<->1)-ceramide + N-Acetyl-D-galactosamine <=> Globoside + H2O (R04184, EC 3.2.1.52). Catalysed by hexosaminidase: A8713_11120, A8713_11860, A8713_19515.
alpha-D-Galactosyl-(1->4)-beta-D-galactosyl-(1->4)-beta-D-glucosyl-(1<->1)-ceramide <=> Lactosylceramide. alpha-D-Galactosyl-(1->4)-beta-D-galactosyl-(1->4)-beta-D-glucosyl-(1<->1)-ceramide + H2O <=> D-Galactose + Lactosylceramide (R03618, EC 3.2.1.22). Catalysed by alpha-galactosidase: A8713_30565.
(2S,3S)-3-Hydroxy-2-methylbutanoyl-CoA <=> 2-Methylacetoacetyl-CoA. (2S,3S)-3-Hydroxy-2-methylbutanoyl-CoA + NAD+ <=> 2-Methylacetoacetyl-CoA + NADH + H+ (R04203, EC 1.1.1.35). Catalysed by 3-hydroxyacyl-CoA dehydrogenase / enoyl-CoA hydratase / 3-hydroxybutyryl-CoA epimerase: A8713_27215.
(2S,3S)-3-Hydroxy-2-methylbutanoyl-CoA <=> 2-Methylbut-2-enoyl-CoA. (2S,3S)-3-Hydroxy-2-methylbutanoyl-CoA <=> 2-Methylbut-2-enoyl-CoA + H2O (R04204, EC 4.2.1.17). Catalysed by enoyl-CoA hydratase: A8713_22080, A8713_24695; 3-hydroxyacyl-CoA dehydrogenase / enoyl-CoA hydratase / 3-hydroxybutyryl-CoA epimerase: A8713_27215.
2-Methylbut-2-enoyl-CoA <=> (S)-2-Methylbutanoyl-CoA. (S)-2-Methylbutanoyl-CoA + Acceptor <=> 2-Methylbut-2-enoyl-CoA + Reduced acceptor (R03172, EC 1.3.8.5, 1.3.8.7). Catalysed by acyl-CoA dehydrogenase: A8713_03110, A8713_24955; short-chain 2-methylacyl-CoA dehydrogenase: A8713_11110.
4-Hydroxyphenylethanol <=> 4-Hydroxyphenylacetaldehyde. 4-Hydroxyphenylethanol + NAD+ <=> 4-Hydroxyphenylacetaldehyde + NADH + H+ (R04304, EC 1.1.1.90). Catalysed by aryl-alcohol dehydrogenase: A8713_30880.
O-1-Alk-1-enyl-2-acyl-sn-glycero-3-phosphoethanolamine <=> 1-Alkenyl-2-acylglycerol. O-1-Alk-1-enyl-2-acyl-sn-glycero-3-phosphoethanolamine + H2O <=> 1-Alkenyl-2-acylglycerol + Ethanolamine phosphate (R07381, EC 3.1.4.3). Catalysed by phospholipase C: A8713_27045, A8713_29740, A8713_29930, A8713_30245.
N-Acetyl-D-galactosaminyl-(N-acetylneuraminyl)-D-galactosyl-D-glucosylceramide <=> GM3. N-Acetyl-D-galactosaminyl-(N-acetylneuraminyl)-D-galactosyl-D-glucosylceramide + H2O <=> GM3 + N-Acetyl-D-galactosamine (R04586, EC 3.2.1.52). Catalysed by hexosaminidase: A8713_11120, A8713_11860, A8713_19515.
3-(3-Hydroxyphenyl)propanoic acid <=> 3-(2,3-Dihydroxyphenyl)propanoate. 3-(3-Hydroxyphenyl)propanoic acid + Oxygen + NADH + H+ <=> 3-(2,3-Dihydroxyphenyl)propanoate + H2O + NAD+ (R06786, EC 1.14.13.127). Catalysed by 3-(3-hydroxy-phenyl)propionate hydroxylase: A8713_23670.
Phenylpropanoate <=> cis-3-(Carboxy-ethyl)-3,5-cyclo-hexadiene-1,2-diol. Phenylpropanoate + Oxygen + NADH + H+ <=> cis-3-(Carboxy-ethyl)-3,5-cyclo-hexadiene-1,2-diol + NAD+ (R06782, EC 1.14.12.19). Catalysed by 3-phenylpropionate/trans-cinnamate dioxygenase ferredoxin reductase component: A8713_00890, A8713_07955, A8713_09570; 3-phenylpropionate/trans-cinnamate dioxygenase ferredoxin component: A8713_07095.
5-Hydroxyindoleacetaldehyde <=> 5-Hydroxyindoleacetate. 5-Hydroxyindoleacetaldehyde + NAD+ + H2O <=> 5-Hydroxyindoleacetate + H+ + NADH (R04903, EC 1.2.1.3). Catalysed by aldehyde dehydrogenase (NAD+): A8713_06150, A8713_17315, A8713_19715.
5-Hydroxykynurenamine <=> 4,6-Dihydroxyquinoline. 5-Hydroxykynurenamine + H2O + Oxygen <=> 4,6-Dihydroxyquinoline + Ammonia + Hydrogen peroxide + H2O (R04908, EC 1.4.3.4). Catalysed by monoamine oxidase: A8713_29975.
Se-Methyl-L-selenocysteine <=> Methaneselenol. Se-Methyl-L-selenocysteine + H2O <=> Pyruvate + Ammonia + Methaneselenol (R09366, EC 4.4.1.1). Catalysed by cystathionine gamma-lyase: A8713_15530.
L-Selenocysteine <=> L-Selenocystathionine. O-Phosphorylhomoserine + L-Selenocysteine <=> L-Selenocystathionine + Orthophosphate (R04944, EC 2.5.1.48). Catalysed by cystathionine gamma-synthase: A8713_19840.
Selenohomocysteine <=> L-Selenomethionine. Selenohomocysteine + 5-Methyltetrahydropteroyltri-L-glutamate <=> L-Selenomethionine + Tetrahydropteroyltri-L-glutamate (R09365, EC 2.1.1.13). Catalysed by 5-methyltetrahydrofolate--homocysteine methyltransferase: A8713_05895.
L-Selenomethionine <=> Methaneselenol. L-Selenomethionine + H2O <=> Methaneselenol + Ammonia + 2-Oxobutanoate (R04770, EC 4.4.1.1, 4.4.1.11). Catalysed by cystathionine gamma-lyase: A8713_15530; methionine-gamma-lyase: A8713_04270.
L-Selenomethionine <=> Selenomethionyl-tRNA(Met). ATP + L-Selenomethionine + tRNA(Met) <=> AMP + Diphosphate + Selenomethionyl-tRNA(Met) (R04773, EC 6.1.1.10). Catalysed by methionyl-tRNA synthetase: A8713_16210.
L-Selenocysteine <=> L-Selenocystathionine. O-Succinyl-L-homoserine + L-Selenocysteine <=> L-Selenocystathionine + Succinate (R04946, EC 2.5.1.48). Catalysed by cystathionine gamma-synthase: A8713_19840.
GA2 <=> Lactosylceramide. GA2 + H2O <=> Lactosylceramide + N-Acetyl-D-galactosamine (R03492, EC 3.2.1.52). Catalysed by hexosaminidase: A8713_11120, A8713_11860, A8713_19515.
2',3'-Cyclic GMP <=> Guanosine 3'-phosphate. 2',3'-Cyclic GMP + H2O <=> Guanosine 3'-phosphate (R05135, EC 3.1.4.16). Catalysed by 2',3'-cyclic-nucleotide 2'-phosphodiesterase / 3'-nucleotidase: A8713_07510.
Guanosine 3'-phosphate <=> Guanosine. Guanosine 3'-phosphate + H2O <=> Guanosine + Orthophosphate (R02148, EC 3.1.3.6). Catalysed by 2',3'-cyclic-nucleotide 2'-phosphodiesterase / 3'-nucleotidase: A8713_07510.
trans-3-Chloroacrylic acid <=> trans-3-Chloroallyl aldehyde. trans-3-Chloroallyl aldehyde + H2O <=> trans-3-Chloroacrylic acid + 2 H+ (R05237, EC 1.2.1.3). Catalysed by aldehyde dehydrogenase (NAD+): A8713_06150, A8713_17315, A8713_19715.
trans-3-Chloroallyl aldehyde <=> trans-3-Chloro-2-propene-1-ol. trans-3-Chloro-2-propene-1-ol + NAD+ <=> trans-3-Chloroallyl aldehyde + NADH + H+ (R05233, EC 1.1.1.1). Catalysed by S-(hydroxymethyl)glutathione dehydrogenase / alcohol dehydrogenase: A8713_06145; alcohol dehydrogenase, propanol-preferring: A8713_28185.
cis-3-Chloroacrylic acid <=> cis-3-Chloroallyl aldehyde. cis-3-Chloroallyl aldehyde + H2O <=> cis-3-Chloroacrylic acid + 2 H+ (R05238, EC 1.2.1.3). Catalysed by aldehyde dehydrogenase (NAD+): A8713_06150, A8713_17315, A8713_19715.
cis-3-Chloroallyl aldehyde <=> cis-3-Chloro-2-propene-1-ol. cis-3-Chloro-2-propene-1-ol + NAD+ <=> cis-3-Chloroallyl aldehyde + NADH + H+ (R05234, EC 1.1.1.1). Catalysed by S-(hydroxymethyl)glutathione dehydrogenase / alcohol dehydrogenase: A8713_06145; alcohol dehydrogenase, propanol-preferring: A8713_28185.
Chloroacetic acid <=> Chloroacetaldehyde. Chloroacetaldehyde + NAD+ + H2O <=> Chloroacetic acid + NADH + H+ (R05286, EC 1.2.1.3). Catalysed by aldehyde dehydrogenase (NAD+): A8713_06150, A8713_17315, A8713_19715.
Adipate semialdehyde <=> Adipate. Adipate semialdehyde + NADP+ + H2O <=> Adipate + NADPH + H+ (R05099, EC 1.2.1.4). Catalysed by NADP-dependent aldehyde dehydrogenase: A8713_06920.
cis-2-Chloro-4-carboxymethylenebut-2-en-1,4-olide <=> 2-Chloromaleylacetate. cis-2-Chloro-4-carboxymethylenebut-2-en-1,4-olide + H2O <=> 2-Chloromaleylacetate (R05511, EC 3.1.1.45). Catalysed by carboxymethylenebutenolidase: A8713_02275.
Cobalt-precorrin 3 <=> Cobalt-precorrin 4. Cobalt-precorrin 3 + S-Adenosyl-L-methionine <=> Cobalt-precorrin 4 + S-Adenosyl-L-homocysteine (R05809, EC 2.1.1.131). Catalysed by cobalt-precorrin 5A hydrolase / cobalt-factor III methyltransferase / precorrin-3B C17-methyltransferase: A8713_06850.
L-Allothreonine <=> Glycine. L-Allothreonine <=> Glycine + Acetaldehyde (R06171, EC 4.1.2.48). Catalysed by threonine aldolase: A8713_03575.
(R)-Lipoate <=> Lipoyl-AMP. ATP + (R)-Lipoate <=> Diphosphate + Lipoyl-AMP (R07770, EC 6.3.1.20). Catalysed by lipoate---protein ligase: A8713_26255.
4-Fluoromuconolactone <=> 2-Maleylacetate. 4-Fluoromuconolactone + H2O <=> 2-Maleylacetate + Hydrofluoric acid (R08121, EC 3.1.1.45). Catalysed by carboxymethylenebutenolidase: A8713_02275.
1D-chiro-Inositol <=> 1-Keto-D-chiro-inositol. 1D-chiro-Inositol + NAD+ <=> 1-Keto-D-chiro-inositol + NADH + H+ (R09951, EC 1.1.1.369). Catalysed by myo-inositol 2-dehydrogenase / D-chiro-inositol 1-dehydrogenase: A8713_02690, A8713_26110.
Linamarin <=> Acetone cyanohydrin. Linamarin + H2O <=> Acetone cyanohydrin + beta-D-Glucose (R10040, EC 3.2.1.21). Catalysed by beta-glucosidase: A8713_22485; beta-glucosidase: A8713_09865, A8713_11185, A8713_11210, A8713_26815.
(S)-2-Aminobutanoate <=> 2-Oxobutanoate. (S)-2-Aminobutanoate + 2-Oxoglutarate <=> 2-Oxobutanoate + L-Glutamate (R10991, EC 2.6.1.42). Catalysed by branched-chain amino acid aminotransferase: A8713_05340, A8713_16910, A8713_22420.
(S)-2-Aminobutanoate <=> gamma-L-Glutamyl-L-2-aminobutyrate. ATP + L-Glutamate + (S)-2-Aminobutanoate <=> ADP + Orthophosphate + gamma-L-Glutamyl-L-2-aminobutyrate (R10993, EC 6.3.2.2). Catalysed by glutamate---cysteine ligase: A8713_28680.
(R)-Lipoate <=> Enzyme N6-(lipoyl)lysine. ATP + (R)-Lipoate + [Lipoyl-carrier protein]-L-lysine <=> Protein N6-(lipoyl)lysine + AMP + Diphosphate (R11143, EC 6.3.1.20). Catalysed by lipoate---protein ligase: A8713_26255.
Triacylated phosphatidyl-myo-inositol tetramannoside <=> Triacylated phosphatidyl-myo-inositol pentamannoside. beta-D-Mannosylphosphodecaprenol + Triacylated phosphatidyl-myo-inositol tetramannoside <=> Decaprenol phosphate + Triacylated phosphatidyl-myo-inositol pentamannoside (R11997, EC 2.4.1.-). Catalysed by alpha-1,2-mannosyltransferase: A8713_29630.
(R)-Lipoate <=> Lipoylprotein. ATP + (R)-Lipoate + Glycine cleavage system H <=> Lipoylprotein + AMP + Diphosphate (R12433, EC 6.3.1.20). Catalysed by lipoate---protein ligase: A8713_26255.
Dihydrolipoate <=> Dihydrolipoyl-AMP. ATP + Dihydrolipoate <=> Dihydrolipoyl-AMP + Diphosphate (R12434). Catalysed by lipoate---protein ligase: A8713_26255.
Bilirubin <=> Biliverdin. Bilirubin + Oxidised coenzyme F420-(gamma-Glu)n <=> Biliverdin + Reduced coenzyme F420-(gamma-Glu)n (R12481, EC 1.3.98.-). Catalysed by F420H(2)-dependent biliverdin reductase: A8713_16710.
Daidzin <=> Daidzein. Daidzin + H2O <=> Daidzein + beta-D-Glucose (R13051, EC 3.2.1.21). Catalysed by beta-glucosidase: A8713_22485; beta-glucosidase: A8713_09865, A8713_11185, A8713_11210, A8713_26815.
Acyl-[acyl-carrier protein] + Malonyl-[acyl-carrier protein] <=> 3-Oxoacyl-[acyl-carrier protein] + CO2 + Acyl-carrier protein (R02768, EC 2.3.1.179). Catalysed by 3-oxoacyl-[acyl-carrier-protein] synthase II: A8713_09345, A8713_21490.

[Other genes on the map]
A8713_12715: stearoyl-CoA 9-desaturase [K00507; EC 1.14.19.1]
A8713_21620: ATP synthase F0 subunit A [K02108]
A8713_21630: F0F1 ATP synthase subunit B [K02109]
A8713_21625: ATP synthase F0 subunit C [K02110]
A8713_21640: F0F1 ATP synthase subunit alpha [K02111; EC 7.1.2.2, 7.2.2.1]
A8713_21650: F0F1 ATP synthase subunit beta [K02112; EC 7.1.2.2, 7.2.2.1]
A8713_21635: F0F1 ATP synthase subunit delta [K02113]
A8713_21655: ATP synthase F1 subunit epsilon [K02114]
A8713_21645: F0F1 ATP synthase subunit gamma [K02115]
A8713_01925: cytochrome c oxidase subunit I [K02274; EC 7.1.1.9]
A8713_08175: cytochrome c oxidase subunit I [K02274; EC 7.1.1.9]
A8713_30010: cytochrome c oxidase subunit I [K02274; EC 7.1.1.9]
A8713_08180: cytochrome c oxidase subunit II [K02275; EC 7.1.1.9]
A8713_08155: cytochrome B [K02276; EC 7.1.1.9]
A8713_21150: glucosamine-6-phosphate deaminase [K02564; EC 3.5.99.6]
A8713_07875: cell division protein [K03587; EC 3.4.16.4]
A8713_02410: NADH dehydrogenase [K03885; EC 1.6.5.9]
A8713_12565: NADH dehydrogenase [K03885; EC 1.6.5.9]
A8713_14600: NADH dehydrogenase [K03885; EC 1.6.5.9]
A8713_16540: oxidoreductase [K03885; EC 1.6.5.9]
A8713_26480: NADH dehydrogenase [K03885; EC 1.6.5.9]
A8713_08150: cystathionine beta-lyase [K03889; EC 7.1.1.8]
A8713_08145: ubiquinol-cytochrome C reductase [K03890; EC 7.1.1.8]
A8713_08140: ubiquinol-cytochrome c reductase cytochrome b subunit [K03891; EC 7.1.1.8]
A8713_29995: ubiquinol-cytochrome c reductase cytochrome b subunit [K03891; EC 7.1.1.8]
A8713_06945: penicillin-binding protein [K05364]
A8713_15895: penicillin-binding protein [K05364]
A8713_21445: penicillin-binding protein [K05364]
A8713_20230: penicillin-binding protein [K05366; EC 2.4.99.28, 3.4.16.4]
A8713_10225: penicillin-binding protein 2 [K05515; EC 3.4.16.4]
A8713_02990: D-alanyl-D-alanine carboxypeptidase [K07258; EC 3.4.16.4]
A8713_08800: D-alanyl-D-alanine carboxypeptidase [K07258; EC 3.4.16.4]
A8713_13310: D-alanyl-D-alanine carboxypeptidase [K07258; EC 3.4.16.4]
A8713_16120: D-alanyl-D-alanine carboxypeptidase [K07258; EC 3.4.16.4]
A8713_19415: D-alanyl-D-alanine carboxypeptidase [K07258; EC 3.4.16.4]
A8713_17360: D-alanyl-D-alanine carboxypeptidase/D-alanyl-D-alanine-endopeptidase [K07259; EC 3.4.16.4, 3.4.21.-]
A8713_31695: D-alanyl-D-alanine carboxypeptidase/D-alanyl-D-alanine-endopeptidase [K07259; EC 3.4.16.4, 3.4.21.-]
A8713_31185: L-lysine 6-monooxygenase [K10531; EC 1.14.13.195, 1.14.13.196]
A8713_09090: hypothetical protein [K14340; EC 2.4.1.-]
A8713_19125: hypothetical protein [K16937; EC 1.8.5.2]
A8713_08170: cytochrome C oxidase subunit IV [K27109; EC 7.1.1.9]

Name of this pathway: Metabolic pathways - Streptomyces sp. SAT1
KEGG pathway strt01100

[Modules complete in this genome]
Valine/isoleucine biosynthesis, pyruvate => valine / 2-oxobutanoate => isoleucine (M00019)
Serine biosynthesis, glycerate-3P => serine (M00020)
GABA (gamma-Aminobutyrate) shunt (M00027)
C10-C20 isoprenoid biosynthesis, bacteria (M00364)
C10-C20 isoprenoid biosynthesis, archaea (M00365)
Ornithine biosynthesis, glutamate => ornithine (M00028)
Methionine degradation (M00035)
De novo purine biosynthesis, PRPP + glutamine => IMP (M00048)
Adenine ribonucleotide biosynthesis, IMP => ADP,ATP (M00049)
Guanine ribonucleotide biosynthesis, IMP => GDP,GTP (M00050)
Pyrimidine ribonucleotide biosynthesis, UMP => UDP/UTP,CDP/CTP (M00052)
Polyamine biosynthesis, arginine => ornithine => putrescine (M00134)
Ectoine biosynthesis, aspartate => ectoine (M00033)
Deoxyribonucleotide biosynthesis, ADP/GDP/CDP/UDP => dATP/dGTP/dCTP/dUTP (M00053)
beta-Oxidation, acyl-CoA synthesis (M00086)
GABA biosynthesis, eukaryotes, putrescine => GABA (M00135)
Cysteine biosynthesis, homocysteine + serine => cysteine (M00338)
NADH:quinone oxidoreductase, prokaryotes (M00144)
Succinate dehydrogenase, prokaryotes (M00149)
Citrate cycle, first carbon oxidation, oxaloacetate => 2-oxoglutarate (M00010)
Citrate cycle, second carbon oxidation, 2-oxoglutarate => oxaloacetate (M00011)
Glycolysis, core module involving three-carbon compounds (M00002)
Gluconeogenesis, oxaloacetate => fructose-6P (M00003)
Pentose phosphate pathway (Pentose phosphate cycle) (M00004)
PRPP biosynthesis, ribose-5P => PRPP (M00005)
Pentose phosphate pathway, oxidative phase, glucose-6P => ribulose-5P (M00006)
Glycolysis (Embden-Meyerhof pathway), glucose => pyruvate (M00001)
NAD biosynthesis, aspartate => quinolinate => NAD (M00115)
Pantothenate biosynthesis, valine/L-aspartate => pantothenate (M00119)
Pentose phosphate pathway, non-oxidative phase, fructose-6P => ribose-5P (M00007)
Citrate cycle (TCA cycle, Krebs cycle) (M00009)
Proline biosynthesis, glutamate => proline (M00015)
Lysine biosynthesis, succinyl-DAP pathway, aspartate => lysine (M00016)
Threonine biosynthesis, aspartate => homoserine => threonine (M00018)
Coenzyme A biosynthesis, pantothenate => CoA (M00120)
Heme biosynthesis, plants and bacteria, glutamate => heme (M00121)
Cobalamin biosynthesis, cobyrinate a,c-diamide => cobalamin (M00122)
Biotin biosynthesis, pimeloyl-ACP/CoA => biotin (M00123)
C5 isoprenoid biosynthesis, non-mevalonate pathway (M00096)
Lycopene biosynthesis, geranylgeranyl-PP => lycopene (M00097)
Propanoyl-CoA metabolism, propanoyl-CoA => succinyl-CoA (M00741)
Assimilatory sulfate reduction, sulfate => H2S (M00176)
Purine degradation, xanthine => urea (M00546)
Cytochrome bc1 complex respiratory unit (M00151)
Cytochrome c oxidase, prokaryotes (M00155)
UDP-Glc biosynthesis, Glc => UDP-Glc (M00549)
Glycine cleavage system (M00621)
Galactose degradation, Leloir pathway, galactose => alpha-D-glucose-1P (M00632)
UDP-Gal biosynthesis, Gal => UDP-Gal (M00554)
Isoleucine biosynthesis, threonine => 2-oxobutanoate => isoleucine (M00570)
F-type ATPase, prokaryotes and chloroplasts (M00157)
Phosphate acetyltransferase-acetate kinase pathway, acetyl-CoA => acetate (M00579)
Leucine biosynthesis, 2-oxoisovalerate => 2-oxoisocaproate (M00432)
CAM (Crassulacean acid metabolism), dark (M00168)
Pyruvate oxidation, pyruvate => acetyl-CoA (M00307)
beta-Oxidation (M00087)
Phosphatidylethanolamine (PE) biosynthesis, PA => PS => PE (M00093)
Arginine biosynthesis, ornithine => arginine (M00844)
Siroheme biosynthesis, glutamyl-tRNA => siroheme (M00846)
Lipoic acid biosynthesis, plants and bacteria, octanoyl-ACP => dihydrolipoyl-E2/H (M00881)
Pyrimidine deoxyribonucleotide biosynthesis, UDP => dTTP (M00938)
Proline degradation, proline => glutamate (M00970)
Proline metabolism (M00972)
Heme biosynthesis, bacteria, glutamyl-tRNA => coproporphyrin III => heme (M00926)
UDP-GlcNAc biosynthesis, prokaryotes, Fru-6P => UDP-GlcNAc (M00909)
Adenine ribonucleotide degradation, AMP => Urate (M00958)
Pyridoxal phosphate biosynthesis, R5P + glyceraldehyde-3P + glutamine => pyridoxal-P (M00916)
Menaquinone biosynthesis, futalosine pathway (M00930)
UDP-MurNAc biosynthesis, Fru-6P => UDP-MurNAc (M00995)
Ornithine-ammonia cycle (M00978)
Methylcitrate cycle (M00982)
GDP-Man biosynthesis, Fru-6P => GDP-Man (M01000)

[Related pathways]
Glycolysis / Gluconeogenesis; Citrate cycle (TCA cycle); Pentose phosphate pathway; Pentose and glucuronate interconversions; Fructose and mannose metabolism; Galactose metabolism; Ascorbate and aldarate metabolism; Fatty acid biosynthesis; Fatty acid degradation; Mycolic acid biosynthesis; Ubiquinone and other terpenoid-quinone biosynthesis; Oxidative phosphorylation; Arginine biosynthesis; Purine metabolism; Pyrimidine metabolism; Alanine, aspartate and glutamate metabolism; Tetracycline biosynthesis; Glycine, serine and threonine metabolism; Monobactam biosynthesis; Cysteine and methionine metabolism; Valine, leucine and isoleucine degradation; Valine, leucine and isoleucine biosynthesis; Lysine biosynthesis; Lysine degradation; Penicillin and cephalosporin biosynthesis; Arginine and proline metabolism; Carbapenem biosynthesis; Histidine metabolism; Tyrosine metabolism; Phenylalanine metabolism; Chlorocyclohexane and chlorobenzene degradation; Benzoate degradation; Fluorobenzoate degradation; Tryptophan metabolism; Phenylalanine, tyrosine and tryptophan biosynthesis; Novobiocin biosynthesis; Phenazine biosynthesis; beta-Alanine metabolism; Taurine and hypotaurine metabolism; Phosphonate and phosphinate metabolism; Selenocompound metabolism; Cyanoamino acid metabolism; D-Amino acid metabolism; Glutathione metabolism; Starch and sucrose metabolism; Other glycan degradation; Other types of O-glycan biosynthesis; Mannose type O-glycan biosynthesis; Amino sugar and nucleotide sugar metabolism; Streptomycin biosynthesis; Polyketide sugar unit biosynthesis; Biosynthesis of various nucleotide sugars; O-Antigen repeat unit biosynthesis; Exopolysaccharide biosynthesis; Peptidoglycan biosynthesis; Teichoic acid biosynthesis; Glycerolipid metabolism; Inositol phosphate metabolism; Glycerophospholipid metabolism; Ether lipid metabolism; Arabinogalactan biosynthesis - Mycobacterium; alpha-Linolenic acid metabolism; Sphingolipid metabolism; Pyruvate metabolism; Dioxin degradation; Xylene degradation; Toluene degradation; Chloroalkane and chloroalkene degradation; Naphthalene degradation; Aminobenzoate degradation; Glyoxylate and dicarboxylate metabolism; Nitrotoluene degradation; Propanoate metabolism; Styrene degradation; Butanoate metabolism; C5-Branched dibasic acid metabolism; One carbon pool by folate; Methane metabolism; Carbon fixation by Calvin cycle; Other carbon fixation pathways; Thiamine metabolism; Riboflavin metabolism; Vitamin B6 metabolism; Nicotinate and nicotinamide metabolism; Pantothenate and CoA biosynthesis; Biotin metabolism; Lipoic acid metabolism; Folate biosynthesis; Porphyrin metabolism; Terpenoid backbone biosynthesis; Carotenoid biosynthesis; Pinene, camphor and geraniol degradation; Sesquiterpenoid and triterpenoid biosynthesis; Nitrogen metabolism; Sulfur metabolism; Caprolactam degradation; Degradation of flavonoids; Biosynthesis of various siderophores; Steroid degradation; Biosynthesis of various antibiotics; Biosynthesis of various plant secondary metabolites; Biosynthesis of unsaturated fatty acids; Biosynthesis of ansamycins; Biosynthesis of siderophore group nonribosomal peptides; Biosynthesis of vancomycin group antibiotics; Biosynthesis of enediyne antibiotics
